Pathway: C5-Branched dibasic acid metabolism - Commensalibacter melissae AMU001
KEGG pathway coq00660
Organism: Commensalibacter melissae AMU001 (Prokaryotes > Bacteria > Alphaproteobacteria > Commensalibacter)
Derived from the reference map by orthology, which does not show that the pathway is active here.
Class: Metabolism > Carbohydrate metabolism

Isoleucine biosynthesis, pyruvate => 2-oxobutanoate (module M00535, partly present):
(1) Pyruvate => (R)-2-Methylmalate. Reaction R07399. No gene is listed for this step.
(2) (R)-2-Methylmalate <=> 2-Methylmaleate. (R)-2-Methylmalate <=> 2-Methylmaleate + H2O (R03896, EC 4.2.1.35). Catalysed by 3-isopropylmalate/(R)-2-methylmalate dehydratase large subunit: leuC (D9V35_03990); 3-isopropylmalate/(R)-2-methylmalate dehydratase small subunit: leuD (D9V35_03995).
(3) 2-Methylmaleate <=> D-erythro-3-Methylmalate. 2-Methylmaleate + H2O <=> D-erythro-3-Methylmalate (R03898, EC 4.2.1.35). Catalysed by 3-isopropylmalate/(R)-2-methylmalate dehydratase large subunit: leuC; 3-isopropylmalate/(R)-2-methylmalate dehydratase small subunit: leuD.
(4) D-erythro-3-Methylmalate <=> 2-Oxobutanoate. 2-Oxobutanoate + CO2 + NADH + H+ <=> D-erythro-3-Methylmalate + NAD+ (R00994, EC 1.1.1.85). Catalysed by 3-isopropylmalate dehydrogenase: leuB (D9V35_04000).

Further reactions:
Pyruvate => (S)-2-Acetolactate. (S)-2-Acetolactate + CO2 <=> 2 Pyruvate (R00226, EC 2.2.1.6). Catalysed by acetolactate synthase I/II/III large subunit: ilvB (D9V35_03695); acetolactate synthase I/III small subunit: ilvN (D9V35_03700).
